Limosilactobacillus_vaginalis_MAG_01_testmultiplegenomes (TheMEMOLab/SalmonMicrobialGenomeAtlas_SMGA), a genome-scale metabolic model of Limosilactobacillus vaginalis: subsystems with one or two reactions

1. 5-methyltetrahydropteroyltri-l-glutamate synthesis
   proton + Nicotinamide adenine dinucleotide - reduced + L-serine + Tetrahydropteroyltri L glutamate <=> 5 Methyltetrahydropteroyltri L glutamate + Glycine + Water + Nicotinamide adenine dinucleotide  (cytosol)
2. RE3351C
   5-Hydroxyisourate + Water <=> (R)-Allantoin + Carbon dioxide  (cytosol)
Subsystem: Others

1. L-arabinitol:NADP oxidoreductase
   L-arabinitol + Nicotinamide adenine dinucleotide phosphate <=> L-arabinose + proton + Nicotinamide adenine dinucleotide phosphate - reduced  (cytosol)
   Genes: Limosilactobacillus_vaginalis_MAG_01__testmultiplegenomes.RAST.CDS.486 or Limosilactobacillus_vaginalis_MAG_01__testmultiplegenomes.RAST.CDS.364 or Limosilactobacillus_vaginalis_MAG_01__testmultiplegenomes.RAST.CDS.485 or Limosilactobacillus_vaginalis_MAG_01__testmultiplegenomes.RAST.CDS.484
Subsystem: Pentose and glucuronate interconversions

1. Acetyl Coenzyme A C-Acetyltransferase, EC 2.3.1.9
   2 Acetyl-CoA <=> Acetoacetyl-CoA + Coenzyme A  (cytosol)
   Genes: Limosilactobacillus_vaginalis_MAG_01__testmultiplegenomes.RAST.CDS.298 or Limosilactobacillus_vaginalis_MAG_01__testmultiplegenomes.RAST.CDS.298 or Limosilactobacillus_vaginalis_MAG_01__testmultiplegenomes.RAST.CDS.508
2. Quinolinate Synthase (Eukaryotic)
   cis,cis-2-amino-3-(3-oxoprop-1-enyl)but-2-enedioate => Water + proton + quinolinate(2-)  (cytosol)
Subsystem: Tryptophan metabolism

1. R R butanediol dehydrogenase, EC 1.1.1.4
   R R 2 3 Butanediol + Nicotinamide adenine dinucleotide <=> (R)-Acetoin + proton + Nicotinamide adenine dinucleotide - reduced  (cytosol)
   Genes: Limosilactobacillus_vaginalis_MAG_01__testmultiplegenomes.RAST.CDS.781
2. acetoacetyl-CoA reductase reversible
   Acetoacetyl-CoA + proton + Nicotinamide adenine dinucleotide phosphate - reduced => (S)-3-hydroxybutanoyl-CoA(4-) + Nicotinamide adenine dinucleotide phosphate  (cytosol)
   Genes: Limosilactobacillus_vaginalis_MAG_01__testmultiplegenomes.RAST.CDS.480 or Limosilactobacillus_vaginalis_MAG_01__testmultiplegenomes.RAST.CDS.479
Subsystem: Butanoate metabolism

1. carbamate hydro-lyase
   Carbamate + 2 proton <=> Carbon dioxide + Ammonium  (cytosol)
Subsystem: Nitrogen metabolism

1. 4-carboxymuconolactone decarboxylase, EC 4.1.1.44
   2-Carboxy-2,5-dihydro-5-oxofuran-2-acetate + proton => 5-Oxo-4,5-dihydrofuran-2-acetate + Carbon dioxide  (cytosol)
   Genes: Limosilactobacillus_vaginalis_MAG_01__testmultiplegenomes.RAST.CDS.854
Subsystem: Benzoate degradation

1. Glucose-1-Phosphate Thymidylyltransferase, EC 2.7.7.24
   dTTP + D-Glucose 1-phosphate + proton => dTDP-glucose(2-) + Diphosphate  (cytosol)
2. DTDPglucose 4, 6-Dehydratase, EC 4.2.1.46
   dTDP-glucose(2-) => dTDP-4-dehydro-6-deoxy-alpha-D-glucose(2-) + Water  (cytosol)
Subsystem: Nucleotide sugar metabolism

1. glutaminase, EC 1.4.1.13, 1.4.7.1, 3.5.1.2
   L-glutamine + Water => L-glutamate + Ammonium  (cytosol)
   Genes: Limosilactobacillus_vaginalis_MAG_01__testmultiplegenomes.RAST.CDS.431 or Limosilactobacillus_vaginalis_MAG_01__testmultiplegenomes.RAST.CDS.451
2. glutamate racemase, EC 5.1.1.3
   D-Glutamate <=> L-glutamate  (cytosol)
Subsystem: Glutamate metabolism

1. Glycolate dehydrogenase (NAD), EC 1.1.1.26, 1.1.1.29, 1.1.1.79
   glyoxylate + proton + Nicotinamide adenine dinucleotide - reduced => glycolate + Nicotinamide adenine dinucleotide  (cytosol)
   Genes: Limosilactobacillus_vaginalis_MAG_01__testmultiplegenomes.RAST.CDS.272
2. Glycolate Dehydrogenase (NADP), EC 1.1.1.79
   glyoxylate + proton + Nicotinamide adenine dinucleotide phosphate - reduced => glycolate + Nicotinamide adenine dinucleotide phosphate  (cytosol)
   Genes: Limosilactobacillus_vaginalis_MAG_01__testmultiplegenomes.RAST.CDS.272 or Limosilactobacillus_vaginalis_MAG_01__testmultiplegenomes.RAST.CDS.272
Subsystem: Glyoxylate and dicarboxylate metabolism

1. prenyl transferase
   Farnesyl diphosphate + 4 Isopentenyl diphosphate => all-trans-Heptaprenyl diphosphate + 4 Diphosphate  (cytosol)
2. all-trans-Heptaprenyltransferase
   all-trans-Heptaprenyl diphosphate + Isopentenyl diphosphate => all-trans-Octaprenyl diphosphate + Diphosphate  (cytosol)
Subsystem: Terpenoid backbone biosynthesis

1. Maltose phosphorylase
   Maltose + hydrogenphosphate <=> beta D-Glucose 1-phosphate + D-glucose  (cytosol)
   Genes: Limosilactobacillus_vaginalis_MAG_01__testmultiplegenomes.RAST.CDS.359
2. alpha,alpha-Trehalose:orthophosphate beta-D-glucosyltransferase
   hydrogenphosphate + Trehalose <=> beta D-Glucose 1-phosphate + D-glucose  (cytosol)
   Genes: Limosilactobacillus_vaginalis_MAG_01__testmultiplegenomes.RAST.CDS.359
Subsystem: Starch and sucrose metabolism

1. 2-oxo-hept-3-ene-1,7-dioate hydratase, EC 4.2.1.-
   2-Oxohept-3-ene-1,7-dioate + Water => 2,4-Dihydroxyhept-2-enedioate  (cytosol)
   Genes: Limosilactobacillus_vaginalis_MAG_01__testmultiplegenomes.RAST.CDS.896
2. Tyrosine Transaminase, EC 2.6.1.1, 2.6.1.5, 2.6.1.57
   2-Oxoglutarate + L-tyrosine <=> 3-(4-hydroxyphenyl)pyruvate + L-glutamate  (cytosol)
   Genes: (Limosilactobacillus_vaginalis_MAG_01__testmultiplegenomes.RAST.CDS.79 or Limosilactobacillus_vaginalis_MAG_01__testmultiplegenomes.RAST.CDS.283) or Limosilactobacillus_vaginalis_MAG_01__testmultiplegenomes.RAST.CDS.899
Subsystem: Tyrosine metabolism

1. Phenylalanine Transaminase, EC 2.6.1.1, 2.6.1.5, 2.6.1.57
   2-Oxoglutarate + L-phenylalanine <=> L-glutamate + keto-phenylpyruvate  (cytosol)
   Genes: Limosilactobacillus_vaginalis_MAG_01__testmultiplegenomes.RAST.CDS.899 or (Limosilactobacillus_vaginalis_MAG_01__testmultiplegenomes.RAST.CDS.283 or Limosilactobacillus_vaginalis_MAG_01__testmultiplegenomes.RAST.CDS.79)
Subsystem: Phenylalanine metabolism

1. Inorganic Diphosphatase, EC 3.6.1.1
   Water + Diphosphate => proton + 2 hydrogenphosphate  (cytosol)
   Genes: Limosilactobacillus_vaginalis_MAG_01__testmultiplegenomes.RAST.CDS.901
Subsystem: Oxidative phosphorylation

1. Protein-N(pai)-phosphohistidine:sugar N(pai)-phosphotransferase
   galactitol + Protein N-pros-phosphohistidine => Galactitol 1-phosphate + Protein histidine  (cytosol)
   Genes: Limosilactobacillus_vaginalis_MAG_01__testmultiplegenomes.RAST.CDS.297
Subsystem: Histone phosphorylation

1. Phosphate acetyltransferase, EC 2.3.1.222, 2.3.1.8
   hydrogenphosphate + Propanoyl-CoA => Coenzyme A + Propanoyl phosphate  (cytosol)
   Genes: Limosilactobacillus_vaginalis_MAG_01__testmultiplegenomes.RAST.CDS.172
Subsystem: Propanoate metabolism

1. RE1944, EC 2.7.7.63, 6.3.1.20
   ATP + Lipoate <=> lipoyl-AMP(1-) + Diphosphate  (cytosol)
   Genes: Limosilactobacillus_vaginalis_MAG_01__testmultiplegenomes.RAST.CDS.58 or Limosilactobacillus_vaginalis_MAG_01__testmultiplegenomes.RAST.CDS.882
Subsystem: Lipoate metabolism

1. Thioredoxin reductase (EC 1.8.1.9)
   proton + Nicotinamide adenine dinucleotide phosphate - reduced + Oxidized thioredoxin <=> Nicotinamide adenine dinucleotide phosphate + Reduced thioredoxin  (cytosol)
   Genes: Limosilactobacillus_vaginalis_MAG_01__testmultiplegenomes.RAST.CDS.802 or Limosilactobacillus_vaginalis_MAG_01__testmultiplegenomes.RAST.CDS.71
Subsystem: Sulfur metabolism